One subsystem of Path2Models BMID000000142623, a genome-scale metabolic model of Staphylococcus aureus subsp. aureus T0131: 1 reaction and 6 genes.
The model assigns no subsystems; reactions are grouped by the KEGG pathway of their KEGG reaction, so a group may be only a fragment of its pathway. Arrows are two-way because the pipeline did not curate directions.

1. Acetyl-CoA:carbon-dioxide ligase (ADP-forming), EC 6.4.1.2
   H(+) + malonyl-CoA(5-) + ADP + phosphate <-> acetyl-CoA(4-) + ATP + bicarbonate  (intracellular)
   Genes: SAT0131_01620 or SAT0131_01621 or SAT0131_01702 or SAT0131_01703 or SAT0131_01803 or SAT0131_01804

Genes: SAT0131_01620, SAT0131_01621, SAT0131_01702, SAT0131_01703, SAT0131_01803, SAT0131_01804

Subsystem: Aflatoxin biosynthesis